2014_09_19_dead (marichards/methanococcus): Transport
Organism: an organism or community that the file does not name
31 reactions and 64 genes.
The model file names no subsystems; reactions are grouped by the subsystem or pathway that their identifiers have in BiGG, VMH, KEGG or MetaCyc, so a group may be only a fragment of its pathway.

- H2O [cytosol] + ATP [cytosol] + Phosphate [extracellular space] -> H [cytosol] + 2 Phosphate [cytosol] + ADP [cytosol]. Orthophosphate-ABC transport (EC 3.6.3.27, 3.A.1.7.-, 7.3.2.1), encoded by mmp1098 and (mmp0345 or mmp1095) and mmp1097 and mmp1096.
- H [extracellular space] + K [cytosol] <-> H [cytosol] + K [extracellular space]. potassium transport out via proton antiport (EC 2.A.37.-.-), encoded by mmp1430 or mmp1599.
- Na [extracellular space] + L-Proline [extracellular space] <-> Na [cytosol] + L-Proline [cytosol]. Na+:proline symport, encoded by (mmp1700 or mmp0220) or mmp0221.
- Phosphate [extracellular space] + 3 Na [extracellular space] <-> Phosphate [cytosol] + 3 Na [cytosol]. PIt8 (EC 2.A.58.-.-), encoded by mmp0666.
- 2 H [cytosol] + Na [extracellular space] <-> 2 H [extracellular space] + Na [cytosol]. Proton sodium antiport, encoded by mmp0864 or ((mmp0679 or mmp0587 or mmp0707)) or (mmp0679 or mmp0587 or mmp0707).
- 2 Na [extracellular space] + H2 [cytosol] + Fdox*2 [cytosol] <-> 2 H [cytosol] + 2 Na [cytosol] + Fdred*2 [cytosol]. Ehb, encoded by mmp1621 and mmp1622 and mmp1623 and mmp1624 and mmp1625 and mmp1626 and mmp1627 and mmp1628 and mmp1629 and mmp1073 and mmp1074 and mmp1469 and mmp0400.
- Na [extracellular space] + L-Alanine [extracellular space] <-> L-Alanine [cytosol] + Na [cytosol]. L-Alanine permease, encoded by mmp1511.
- Na [extracellular space] + D-Alanine [extracellular space] <-> D-Alanine [cytosol] + Na [cytosol]. D-Alanine permease, encoded by mmp1511.
- H2O [cytosol] + ATP [cytosol] + L-Proline [extracellular space] -> H [cytosol] + Phosphate [cytosol] + ADP [cytosol] + L-Proline [cytosol]. L-Proline-ABC transport (EC 3.6.3.22), encoded by mmp0868 or mmp0866.
- H [extracellular space] + HYXN [extracellular space] <-> H [cytosol] + HYXN [cytosol]. Hypoxanthine ion-coupled transport, encoded by mmp0689.
- H2O [cytosol] + ATP [cytosol] + Fe2 [extracellular space] -> H [cytosol] + Phosphate [cytosol] + ADP [cytosol] + Fe2 [cytosol]. iron (II) transport via ABC system, encoded by mmp0630.
- Cl- [extracellular space] <-> Cl- [cytosol]. chlorideion transport out via diffusion, no gene assigned.
- H [extracellular space] + Formate [extracellular space] <-> H [cytosol] + Formate [cytosol]. formate transport in via proton symport, encoded by mmp1301.
- H [extracellular space] + Cytosine [extracellular space] <-> H [cytosol] + Cytosine [cytosol]. cytosine transport in via proton symport, encoded by mmp0789.
- H [extracellular space] + Sulfate [extracellular space] <-> H [cytosol] + Sulfate [cytosol]. sulfate transport in via proton symport (EC 2.A.53.-.-), encoded by mmp0529 or mmp0663.
- H [extracellular space] + Uracil [extracellular space] <-> H [cytosol] + Uracil [cytosol]. Uracil ion-coupled transport (EC 2.A.40.-.-), encoded by mmp0681.
- Co2 [cytosol] <-> Co2 [extracellular space]. cobalt transport in/out via permease (no H+), encoded by mmp0711 or mmp1108.
- H2O [cytosol] + ATP [cytosol] + Thiamin [extracellular space] -> H [cytosol] + Phosphate [cytosol] + ADP [cytosol] + Thiamin [cytosol]. Thiamin-ABC transport (EC 7.6.2.p), encoded by mmp0110 or mmp1518.
- Urea [extracellular space] <-> Urea [cytosol]. Urea transport via facilitate diffusion, no gene assigned.
- H2O [cytosol] -> H2O [extracellular space]. H2Ot5, no gene assigned.
- CO2 [extracellular space] <-> CO2 [cytosol]. CO2 transport via diffusion, no gene assigned.
- O2 [extracellular space] <-> O2 [cytosol]. O2 transport via diffusion, no gene assigned.
- Nicotinamide_ribonucleotide [extracellular space] -> Nicotinamide_ribonucleotide [cytosol]. NMN permease, no gene assigned.
- H [extracellular space] + Folate [extracellular space] -> H [cytosol] + Folate [cytosol]. FOLt, no gene assigned.
- H [cytosol] + Phosphate [cytosol] + ADP [cytosol] + Ca2 [extracellular space] -> H2O [cytosol] + ATP [cytosol] + Ca2 [cytosol]. calcium efflux  via ABC system (EC 3.6.3.-, 3.6.3.8, 7.2.2.h), no gene assigned.
- octadecenoate [extracellular space] -> octadecenoate [cytosol]. Octadecenoate (n-C18:1) transport in via uniport, no gene assigned.
- NH3 [extracellular space] -> NH3 [cytosol]. Ammonia transport via diffusion, encoded by mmp0068 and mmp0065.
- 2 Na [extracellular space] + H2 [cytosol] + Fdox*1 [cytosol] -> 2 H [cytosol] + 2 Na [cytosol] + Fdred*1 [cytosol]. Eha, encoded by mmp1448 and mmp1449 and mmp1450 and mmp1451 and mmp1452 and mmp1453 and mmp1454 and mmp1455 and mmp1456 and mmp1457 and mmp1458 and mmp1459 and mmp1460 and mmp1461 and mmp1462 and mmp1463 and mmp1464 and mmp1465 and mmp1466 and mmp1467.
- Acetate [extracellular space] <-> Acetate [cytosol]. Acetate transport, no gene assigned.
- Mg [cytosol] <-> Mg [extracellular space]. magnesium transport in/out via permease (no H+) (EC 1.A.35.-.-), encoded by mmp0711 or mmp1108.
- H2O [cytosol] + Mg [extracellular space] + ATP [cytosol] -> H [cytosol] + Mg [cytosol] + Phosphate [cytosol] + ADP [cytosol]. magnesium transport via ABC system (EC 3.6.3.2, 7.2.2.m), no gene assigned.

Genes: mmp0711, mmp1108, mmp1098, mmp0345, mmp1095, mmp1097, mmp1096, mmp1430, mmp1599, mmp1700, mmp0220, mmp0221, mmp0868, mmp0866, mmp0666, mmp0689, mmp0630, mmp1301, mmp0789, mmp0529, mmp0663, mmp0864, mmp0679, mmp0587, mmp0707, mmp0681, mmp0110, mmp1518, mmp0068, mmp0065, mmp1448, mmp1449, mmp1450, mmp1451, mmp1452, mmp1453, mmp1454, mmp1455, mmp1456, mmp1457, mmp1458, mmp1459, mmp1460, mmp1461, mmp1462, mmp1463, mmp1464, mmp1465, mmp1466, mmp1467, mmp1621, mmp1622, mmp1623, mmp1624, mmp1625, mmp1626, mmp1627, mmp1628, mmp1629, mmp1073, mmp1074, mmp1469, mmp0400, mmp1511